Cationic antimicrobial peptide (CAMP) resistance - Streptococcus pyogenes MGAS6180 (serotype M28)
KEGG pathway spb01503
Organism: Streptococcus pyogenes MGAS6180 (serotype M28) (Prokaryotes > Bacteria > Bacilli > Streptococcus)
The steps and any description are KEGG's general ones. This genome's genes are matched to them by orthology.
Class: Human Diseases > Drug resistance: antimicrobial

## Interactions and regulation (reference wiring, genes placed by orthology)
  dltD binds M28_Spy1053 [dltB].
  speB inhibits LL-37.
  M28_Spy1052 [dltC] binds D-Alanine.

## Genes
  htrA (M28_Spy1898): protease Do [K04771; EC 3.4.21.107]
  M28_Spy0360: peptidyl-prolyl cis-trans isomerase [K03767; EC 5.2.1.8]
  dltA (M28_Spy1054): D-alanine-activating enzyme [K03367; EC 6.1.1.13]
  M28_Spy1053: DltB [K03739]
  M28_Spy1052: D-alanyl carrier protein [K14188; EC 6.1.1.13]
  dltD (M28_Spy1051): protein precursor [K03740]
  speB (M28_Spy1721): pyrogenic exotoxin B [K01364; EC 3.4.22.10]
